# Phosphatidylethanolamine Biosynthesis PE(24:1(15Z)/22:4(7Z,10Z,13Z,16Z)) (SMP0015890, PW016762)

Organism: Homo sapiens
Category: Metabolite Pathway / Metabolic

## Description
Phosphatidylethanolamines (PE) are a class of phospholipids that incorporate a phosphoric acid headgroup into a diacylglycerol backbone. They are the second most abundant phospholipid in eukaryotic cell membranes, and contrary to phosphatidylcholine, it is concentrated with phosphatidylserine in the cell membrane's inner leaflet. In Homo sapiens, there exist two phosphatidylethanolamine biosynthesis pathways. In the visualization, all enzymes that are dark green in colour are membrane-localized. The first pathway synthesizes phosphatidylethanolamine from ethanolamine via the Kennedy pathway. First, the cytosol-localized enzyme choline/ethanolamine kinase catalyzes the conversion of choline into phosphocholine. Second, choline-phosphate cytidylyltransferase, localized to the endoplasmic reticulum membrane, catalyzes the conversion of phosphocholine to CDP-choline. Last, choline/ethanolaminephosphotransferase catalyzes phosphatidylcholine biosynthesis from CDP-choline. It requires either magnesium or manganese ions as cofactors. Phosphatidylethanolamine is also synthesized from phosphatidylserine at the mitochondrial inner membrane by phosphatidylserine decarboxylase. Phosphatidylserine, itself, is synthesized using a base-exchange reaction with phosphatidylcholine. This reaction is catalyzed by phosphatidylserine synthase which is located in the endoplasmic reticulum membrane.

## Reactions and transport
1. L-Serine + PC(24:1(15Z)/22:4(7Z,10Z,13Z,16Z)) => PS(24:1(15Z)/22:4(7Z,10Z,13Z,16Z)) + Choline; catalysed by Phosphatidylserine synthase 1 (PTDSS1); EC 2.7.8.-
2. PS(24:1(15Z)/22:4(7Z,10Z,13Z,16Z)) => Carbon dioxide + PE(24:1(15Z)/22:4(7Z,10Z,13Z,16Z)); catalysed by Phosphatidylserine decarboxylase proenzyme (PISD)
3. Ethanolamine + Adenosine triphosphate => Adenosine diphosphate + Hydrogen Ion + O-Phosphoethanolamine; catalysed by Choline kinase alpha (CHKA); EC 2.7.1.82
4. Cytidine triphosphate + O-Phosphoethanolamine => CDP-Ethanolamine + Pyrophosphate; catalysed by Ethanolamine-phosphate cytidylyltransferase (PCYT2); EC 2.7.7.14
5. DG(24:1(15Z)/22:4(7Z,10Z,13Z,16Z)/0:0) + CDP-Ethanolamine => Cytidine monophosphate + PE(24:1(15Z)/22:4(7Z,10Z,13Z,16Z)); catalysed by Choline/ethanolaminephosphotransferase 1 (CEPT1)

## Linked pathways
Phosphatidylcholine Biosynthesis via PC(24:1(15Z)/22:4(7Z,10Z,13Z,16Z))

## Proteins
Phosphatidylserine synthase 1 (PTDSS1, P48651); Phosphatidylserine decarboxylase proenzyme (PISD, Q9UG56); Ethanolamine-phosphate cytidylyltransferase (PCYT2, Q99447); Choline/ethanolaminephosphotransferase 1 (CEPT1, Q9Y6K0); Choline kinase alpha (CHKA, P35790)

## Metabolites
Adenosine diphosphate; Adenosine triphosphate; CDP-Ethanolamine; Carbon dioxide; Choline; Cytidine monophosphate; Cytidine triphosphate; DG(24:1(15Z)/22:4(7Z,10Z,13Z,16Z)/0:0); Ethanolamine; Hydrogen Ion; L-Serine; O-Phosphoethanolamine; PC(24:1(15Z)/22:4(7Z,10Z,13Z,16Z)); PE(24:1(15Z)/22:4(7Z,10Z,13Z,16Z)); PS(24:1(15Z)/22:4(7Z,10Z,13Z,16Z)); Pyrophosphate

## References
PMID 22791820, PMID 10893425, PMID 19915674, PMID 1618328, PMID 16554811, PMID 15489334, PMID 9083101, PMID 14702039